Path2Models BMID000000142638: Biosynthesis of vancomycin group antibiotics
Organism: Mycobacterium tuberculosis (strain CCDC5079)
1 reaction and 2 genes.
The model assigns no subsystems; reactions are grouped by the KEGG pathway of their KEGG reaction, so a group may be only a fragment of its pathway. Arrows are two-way because the pipeline did not curate directions.

1. dTDPglucose 4,6-hydro-lyase, EC 4.2.1.46
   H2O + dTDP-4-dehydro-6-deoxy-alpha-D-glucose <-> dTDP-alpha-D-glucose  (intracellular)
   Genes: CCDC5079_3207 or CCDC5079_3512